One subsystem of azospira_genomic (mishakula-group/community_sampling), a genome-scale metabolic model of an organism or community that the file does not name: 5 reactions and 11 genes.
The model file names no subsystems; reactions are grouped by the subsystem or pathway that their identifiers have in BiGG, VMH, KEGG or MetaCyc, so a group may be only a fragment of its pathway.

- 0.01 agri_rxn02571_agri_c0_agri_c upper bound [fraction_reaction] + O-Acetyl-L-serine0 [agri_c] + Selenide0 [agri_c] -> Selenocysteine0 [agri_c] + H+0 [agri_c] + Acetate0 [agri_c]. O3-Acetyl-L-serine acetate-lyase (adding hydrogen sulfide) (EC 2.5.1.47), encoded by agri_NZ_CP026363_1_1516157_1517071 or agri_NZ_CP026363_1_360967_360044 or agri_NZ_CP026363_1_4147440_4146526. KEGG R03601; MetaNetX MNXR95414.
- 0.01 agri_rxn09886_agri_c0_agri_c upper bound [fraction_reaction] + O-Acetyl-L-serine0 [agri_c] + Selenide0 [agri_c] <-> 0.01 agri_rxn09886_agri_c0_agri_c lower bound [fraction_reaction] + H+0 [agri_c] + Acetate0 [agri_c] + Selenocysteine0 [agri_c]. cysteine synthase (Selenide) (EC 2.5.1.47), encoded by agri_NZ_CP026363_1_1516157_1517071 or agri_NZ_CP026363_1_360967_360044 or agri_NZ_CP026363_1_4147440_4146526. KEGG R03601; MetaNetX MNXR95414.
- Selenocystathionine0 [agri_c] + 0.01 agri_rxn03374_agri_c0_agri_c upper bound [fraction_reaction] + H2O0 [agri_c] <-> 0.01 agri_rxn03374_agri_c0_agri_c lower bound [fraction_reaction] + NH30 [agri_c] + 2-Oxobutyrate0 [agri_c] + Selenocysteine0 [agri_c]. Selenocystathionine Lysteine-lyase (deaminating) (EC 4.4.1.1, 4.2.1.15), encoded by agri_NZ_CP026363_1_1517085_1518212 or agri_NZ_CP026363_1_2338677_2339807 or agri_NZ_CP026363_1_2339837_2340973 or agri_NZ_CP026363_1_2802294_2803424 or agri_NZ_CP026363_1_45011_46267 or agri_NZ_CP026363_1_909676_910713. KEGG R04930; MetaNetX MNXR104315.
- 0.01 agri_rxn03379_agri_c0_agri_c upper bound [fraction_reaction] + H2O0 [agri_c] + Selenocystathionine0 [agri_c] -> Selenohomocysteine0 [agri_c] + Pyruvate0 [agri_c] + NH30 [agri_c]. Selenocystathionine L-homocysteine-lyase (deaminating) (EC 4.4.1.13, 4.4.1.6, 4.4.1.8), encoded by agri_NZ_CP026363_1_909541_910713. KEGG R04941; MetaNetX MNXR104316.
- 0.01 agri_rxn03380_agri_c0_agri_c upper bound [fraction_reaction] + L-Serine0 [agri_c] + Selenohomocysteine0 [agri_c] <-> 0.01 agri_rxn03380_agri_c0_agri_c lower bound [fraction_reaction] + H2O0 [agri_c] + Selenocystathionine0 [agri_c]. L-Serine hydro-lyase (adding homocysteine) (EC 4.2.1.22, 4.2.1.21), encoded by agri_NZ_CP026363_1_1516166_1517068. KEGG R04942; MetaNetX MNXR104317.

Subsystem: Selenoamino acid metabolism